One subsystem of AGORA2 Escherichia coli HM26, a genome-scale metabolic model of Escherichia coli HM26, version 2.01: 1162 reactions (part 3 of 5).

458. beta-glucuronidase reaction product export Etravarine Dihydroxylated (M4  M5  M6), periplasmatic
   Etravarine Dihydroxylated (M4, M5, M6) [cytosol] => Etravarine Dihydroxylated (M4, M5, M6) [periplasm]

459. Etravarine Dihydroxylated (M4, M5, M6) diffusion extracellular to periplasm
   Etravarine Dihydroxylated (M4, M5, M6) [extracellular space] <=> Etravarine Dihydroxylated (M4, M5, M6) [periplasm]

460. Dihydroxyvoriconazole Glucuronide diffusion extracellular to periplasm
   Dihydroxyvoriconazole Glucuronide [extracellular space] <=> Dihydroxyvoriconazole Glucuronide [periplasm]

461. Glucuronate transport in via proton symport Dihydroxyvoriconazole Glucuronide, periplasmatic
   Dihydroxyvoriconazole Glucuronide [periplasm] + H+ [periplasm] => Dihydroxyvoriconazole Glucuronide [cytosol] + H+ [cytosol]

462. beta-glucuronidase reaction product export Dihydroxyvoriconazole, periplasmatic
   Dihydroxyvoriconazole [cytosol] => Dihydroxyvoriconazole [periplasm]

463. Dihydroxyvoriconazole diffusion extracellular to periplasm
   Dihydroxyvoriconazole [extracellular space] <=> Dihydroxyvoriconazole [periplasm]

464. 2-deoxy-D-ribose diffusion extracellular to periplasm
   2-deoxy-D-ribose [extracellular space] <=> 2-deoxy-D-ribose [periplasm]

465. Deoxyribose transport via ABC system, periplasmatic
   ATP [cytosol] + 2-deoxy-D-ribose [periplasm] + H2O [cytosol] => ADP [cytosol] + 2-deoxy-D-ribose [cytosol] + H+ [cytosol] + phosphate [cytosol]

466. Deoxyuridine diffusion extracellular to periplasm
   Deoxyuridine [extracellular space] <=> Deoxyuridine [periplasm]

467. deoxyuridine transport in via proton symport, periplasmatic
   Deoxyuridine [periplasm] + H+ [periplasm] => Deoxyuridine [cytosol] + H+ [cytosol]

468. Dextrorphan O-Glucuronide diffusion extracellular to periplasm
   Dextrorphan O-Glucuronide [extracellular space] <=> Dextrorphan O-Glucuronide [periplasm]

469. Glucuronate transport in via proton symport Dextrorphan O-Glucuronide, periplasmatic
   Dextrorphan O-Glucuronide [periplasm] + H+ [periplasm] => Dextrorphan O-Glucuronide [cytosol] + H+ [cytosol]

470. beta-glucuronidase reaction product export Dextrorphan, periplasmatic
   Dextrorphan [cytosol] => Dextrorphan [periplasm]

471. Dextrorphan diffusion extracellular to periplasm
   Dextrorphan [extracellular space] <=> Dextrorphan [periplasm]

472. Efavirenz Glucuronide diffusion extracellular to periplasm
   Efavirenz Glucuronide [extracellular space] <=> Efavirenz Glucuronide [periplasm]

473. Glucuronate transport in via proton symport Efavirenz Glucuronide, periplasmatic
   Efavirenz Glucuronide [periplasm] + H+ [periplasm] => Efavirenz Glucuronide [cytosol] + H+ [cytosol]

474. beta-glucuronidase reaction product export Efavirenz, periplasmatic
   Efavirenz [cytosol] => Efavirenz [periplasm]

475. Efavirenz diffusion extracellular to periplasm
   Efavirenz [extracellular space] <=> Efavirenz [periplasm]

476. Eltrombopag Glucuronide (M2) diffusion extracellular to periplasm
   Eltrombopag Glucuronide (M2) [extracellular space] <=> Eltrombopag Glucuronide (M2) [periplasm]

477. Glucuronate transport in via proton symport Eltrombopag Glucuronide (M2), periplasmatic
   Eltrombopag Glucuronide (M2) [periplasm] + H+ [periplasm] => Eltrombopag Glucuronide (M2) [cytosol] + H+ [cytosol]

478. Eltrombopag M3 (Glucuronide Conjugate) diffusion extracellular to periplasm
   Eltrombopag M3 (Glucuronide Conjugate) [extracellular space] <=> Eltrombopag M3 (Glucuronide Conjugate) [periplasm]

479. Glucuronate transport in via proton symport Eltrombopag M3 (Glucuronide Conjugate), periplasmatic
   Eltrombopag M3 (Glucuronide Conjugate) [periplasm] + H+ [periplasm] => Eltrombopag M3 (Glucuronide Conjugate) [cytosol] + H+ [cytosol]

480. Eltrombopag M4 (Glucuronide Conjugate) diffusion extracellular to periplasm
   Eltrombopag M4 (Glucuronide Conjugate) [extracellular space] <=> Eltrombopag M4 (Glucuronide Conjugate) [periplasm]

481. Glucuronate transport in via proton symport Eltrombopag M4 (Glucuronide Conjugate), periplasmatic
   Eltrombopag M4 (Glucuronide Conjugate) [periplasm] + H+ [periplasm] => Eltrombopag M4 (Glucuronide Conjugate) [cytosol] + H+ [cytosol]

482. beta-glucuronidase reaction product export Eltrombopag, periplasmatic
   Eltrombopag [cytosol] => Eltrombopag [periplasm]

483. Eltrombopag diffusion extracellular to periplasm
   Eltrombopag [extracellular space] <=> Eltrombopag [periplasm]

484. 17beta-estradiol 3-glucosiduronic acid diffusion extracellular to periplasm
   17beta-estradiol 3-glucosiduronic acid [extracellular space] <=> 17beta-estradiol 3-glucosiduronic acid [periplasm]

485. Glucuronate transport in via proton symport estradiol-17-glucuronide, periplasmatic
   17beta-estradiol 3-glucosiduronic acid [periplasm] + H+ [periplasm] => 17beta-estradiol 3-glucosiduronic acid [cytosol] + H+ [cytosol]

486. beta-glucuronidase reaction product export estradiol, periplasmatic
   Estradiol c [cytosol] => Estradiol c [periplasm]

487. estradiol diffusion extracellular to periplasm
   Estradiol c [extracellular space] <=> Estradiol c [periplasm]

488. 16-Glucuronide-estriol diffusion extracellular to periplasm
   16-Glucuronide-estriol [extracellular space] <=> 16-Glucuronide-estriol [periplasm]

489. Glucuronate transport in via proton symport estriol-16-glucuronide, periplasmatic
   16-Glucuronide-estriol [periplasm] + H+ [periplasm] => 16-Glucuronide-estriol [cytosol] + H+ [cytosol]

490. beta-glucuronidase reaction product export estriol, periplasmatic
   Estriol c [cytosol] => Estriol c [periplasm]

491. estriol diffusion extracellular to periplasm
   Estriol c [extracellular space] <=> Estriol c [periplasm]

492. estrone 3-glucosiduronic acid diffusion extracellular to periplasm
   estrone 3-glucosiduronic acid [extracellular space] <=> estrone 3-glucosiduronic acid [periplasm]

493. Glucuronate transport in via proton symport Estrone-3-glucuronide, periplasmatic
   estrone 3-glucosiduronic acid [periplasm] + H+ [periplasm] => estrone 3-glucosiduronic acid [cytosol] + H+ [cytosol]

494. estrone diffusion extracellular to periplasm
   Estrone cytosol [extracellular space] <=> Estrone cytosol [periplasm]

495. beta-glucuronidase reaction product export estrone, periplasmatic
   Estrone cytosol [cytosol] => Estrone cytosol [periplasm]

496. etha[c] diffusion extracellular to periplasm
   Ethanolamine [extracellular space] <=> Ethanolamine [periplasm]

497. Ethanolamine transport in via proton symport, periplasmatic
   Ethanolamine [periplasm] + H+ [periplasm] => Ethanolamine [cytosol] + H+ [cytosol]

498. ethanesulfonate diffusion extracellular to periplasm
   ethanesulfonate [extracellular space] <=> ethanesulfonate [periplasm]

499. ethanesulfonate transport via ABC system, periplasmatic
   ATP [cytosol] + ethanesulfonate [periplasm] + H2O [cytosol] => ADP [cytosol] + ethanesulfonate [cytosol] + H+ [cytosol] + phosphate [cytosol]

500. ethanol diffusion extracellular to periplasm
   Ethanol [extracellular space] <=> Ethanol [periplasm]

501. ethanol reversible transport via proton symport, periplasmatic
   Ethanol [periplasm] + H+ [periplasm] <=> Ethanol [cytosol] + H+ [cytosol]

502. Ezetimibe Glucuronide diffusion extracellular to periplasm
   Ezetimibe Glucuronide [extracellular space] <=> Ezetimibe Glucuronide [periplasm]

503. Glucuronate transport in via proton symport Ezetimibe Glucuronide, periplasmatic
   Ezetimibe Glucuronide [periplasm] + H+ [periplasm] => Ezetimibe Glucuronide [cytosol] + H+ [cytosol]

504. beta-glucuronidase reaction product export Ezetimibe, periplasmatic
   Ezetimibe [cytosol] => Ezetimibe [periplasm]

505. Ezetimibe diffusion extracellular to periplasm
   Ezetimibe [extracellular space] <=> Ezetimibe [periplasm]

506. formaldehyde diffusion extracellular to periplasm
   formaldehyde [extracellular space] <=> formaldehyde [periplasm]

507. Free Diffusion, periplasmatic
   formaldehyde [periplasm] <=> formaldehyde [cytosol]

508. 5-Fluorocytosine diffusion extracellular to periplasm
   5-Fluorocytosine [extracellular space] <=> 5-Fluorocytosine [periplasm]

509. 5-fluorocytosine transport via Faciliated Diffusion, periplasmatic
   5-Fluorocytosine [periplasm] <=> 5-Fluorocytosine [cytosol]

510. Fe2+ diffusion extracellular to periplasm
   Fe2+ [extracellular space] <=> Fe2+ [periplasm]

511. iron (II) transport via ABC system, periplasmatic
   ATP [cytosol] + Fe2+ [periplasm] + H2O [cytosol] => ADP [cytosol] + Fe2+ [cytosol] + H+ [cytosol] + phosphate [cytosol]

512. Fe3+ diffusion extracellular to periplasm
   Fe3+ [extracellular space] <=> Fe3+ [periplasm]

513. iron (III) transport via ABC system, periplasmatic, EC 3.6.3.30
   ATP [cytosol] + Fe3+ [periplasm] + H2O [cytosol] => ADP [cytosol] + Fe3+ [cytosol] + H+ [cytosol] + phosphate [cytosol]

514. iron III transport, periplasmatic
   Fe3+ [periplasm] => Fe3+ [cytosol]

515. Ferrichrome diffusion extracellular to periplasm
   Ferrichrome [extracellular space] <=> Ferrichrome [periplasm]

516. Ferrichrome transport via ABC module, periplasmatic, EC 3.6.3.34
   ATP [cytosol] + Ferrichrome [periplasm] + H2O [cytosol] => ADP [cytosol] + Ferrichrome [cytosol] + H+ [cytosol] + phosphate [cytosol]

517. Folate secretion, periplasmatic
   Folate [cytosol] => Folate [periplasm]

518. Folate diffusion extracellular to periplasm
   Folate [extracellular space] <=> Folate [periplasm]

519. Formate diffusion extracellular to periplasm
   Formate [extracellular space] <=> Formate [periplasm]

520. formate transport in via proton symport, periplasmatic
   Formate [periplasm] + H+ [periplasm] <=> Formate [cytosol] + H+ [cytosol]

521. D-Fructuronate diffusion extracellular to periplasm
   D-Fructuronate [extracellular space] <=> D-Fructuronate [periplasm]

522. D-fructuronate transport via proton symport, reversible, periplasmatic
   D-Fructuronate [periplasm] + H+ [periplasm] <=> D-Fructuronate [cytosol] + H+ [cytosol]

523. D-Fructose diffusion extracellular to periplasm
   D-Fructose [extracellular space] <=> D-Fructose [periplasm]

524. D-fructose transport via PEP:Pyr PTS, periplasmatic
   D-Fructose [periplasm] + Phosphoenolpyruvate [cytosol] => D-Fructose 1-phosphate [cytosol] + Pyruvate [cytosol]

525. L-Fucose 1-phosphate diffusion extracellular to periplasm
   L-Fucose 1-phosphate [extracellular space] <=> L-Fucose 1-phosphate [periplasm]

526. Fucose 1-phosphate transport via phosphate antiport, periplasmatic
   L-Fucose 1-phosphate [periplasm] + 2 phosphate [cytosol] <=> L-Fucose 1-phosphate [cytosol] + 2 phosphate [periplasm]

527. Fumarate diffusion extracellular to periplasm
   Fumarate [extracellular space] <=> Fumarate [periplasm]

528. Fumarate transport via proton symport (2 H), periplasmatic
   Fumarate [periplasm] + 2 H+ [periplasm] => Fumarate [cytosol] + 2 H+ [cytosol]

529. Fumarate transport via diffusion, periplasmatic
   Fumarate [cytosol] <=> Fumarate [periplasm]

530. fumarate irreversible transport via symport, periplasmatic
   Fumarate [periplasm] + H+ [periplasm] => Fumarate [cytosol] + H+ [cytosol]

531. fluvstatin-glucuronide diffusion extracellular to periplasm
   fluvstatin-glucuronide [extracellular space] <=> fluvstatin-glucuronide [periplasm]

532. Glucuronate transport in via proton symport fluvstatin-glucuronide, periplasmatic
   fluvstatin-glucuronide [periplasm] + H+ [periplasm] => fluvstatin-glucuronide [cytosol] + H+ [cytosol]

533. des-isopropyl-dihydro-fluvastatin-tetranor-glucuronide diffusion extracellular to periplasm
   des-isopropyl-dihydro-fluvastatin-tetranor-glucuronide [extracellular space] <=> des-isopropyl-dihydro-fluvastatin-tetranor-glucuronide [periplasm]

534. Glucuronate transport in via proton symport des-isopropyl-dihydro-fluvastatin-tetranor-glucuronide, periplasmatic
   des-isopropyl-dihydro-fluvastatin-tetranor-glucuronide [periplasm] + H+ [periplasm] => des-isopropyl-dihydro-fluvastatin-tetranor-glucuronide [cytosol] + H+ [cytosol]

535. beta-glucuronidase reaction product export des-isopropyl-dihydro-fluvastatin-tetranor, periplasmatic
   des-isopropyl-dihydro-fluvastatin-tetranor [cytosol] => des-isopropyl-dihydro-fluvastatin-tetranor [periplasm]

536. des-isopropyl-dihydro-fluvastatin-tetranor diffusion extracellular to periplasm
   des-isopropyl-dihydro-fluvastatin-tetranor [extracellular space] <=> des-isopropyl-dihydro-fluvastatin-tetranor [periplasm]

537. beta-glucuronidase reaction product export fluvastatin, periplasmatic
   fluvastatin [cytosol] => fluvastatin [periplasm]

538. fluvastatin diffusion extracellular to periplasm
   fluvastatin [extracellular space] <=> fluvastatin [periplasm]

539. D-Glucose 6-phosphate diffusion extracellular to periplasm
   D-Glucose 6-phosphate [extracellular space] <=> D-Glucose 6-phosphate [periplasm]

540. Glucose-6-phosphate transport via phosphate antiport, periplasmatic
   D-Glucose 6-phosphate [periplasm] + 2 phosphate [cytosol] => D-Glucose 6-phosphate [cytosol] + 2 phosphate [periplasm]

541. D-Galactonate diffusion extracellular to periplasm
   D-Galactonate [extracellular space] <=> D-Galactonate [periplasm]

542. D-galactonate transport via proton symport, reversible, periplasmatic
   D-Galactonate [periplasm] + H+ [periplasm] <=> D-Galactonate [cytosol] + H+ [cytosol]

543. D-Galactarate diffusion extracellular to periplasm
   D-Galactarate [extracellular space] <=> D-Galactarate [periplasm]

544. galactarate transport in via proton symport, periplasmatic
   D-Galactarate [periplasm] + H+ [periplasm] <=> D-Galactarate [cytosol] + H+ [cytosol]

545. galactitol diffusion extracellular to periplasm
   galactitol [extracellular space] <=> galactitol [periplasm]

546. Galactitol transport via PEP:Pyr PTS, periplasmatic
   galactitol [periplasm] + Phosphoenolpyruvate [cytosol] => Galactitol 1-phosphate [cytosol] + Pyruvate [cytosol]

547. galacturonate transport in via proton symport, periplasmatic
   D-Galacturonate [cytosol] + H+ [cytosol] <=> D-Galacturonate [periplasm] + H+ [periplasm]

548. D-Galacturonate diffusion extracellular to periplasm
   D-Galacturonate [extracellular space] <=> D-Galacturonate [periplasm]

549. D-Galactose diffusion extracellular to periplasm
   D-Galactose [extracellular space] <=> D-Galactose [periplasm]

550. D-galactose transport via ABC system, periplasmatic, EC 3.6.3.17
   ATP [cytosol] + D-Galactose [periplasm] + H2O [cytosol] => ADP [cytosol] + D-Galactose [cytosol] + H+ [cytosol] + phosphate [cytosol]

551. Galactose Transport (Uniport), periplasmatic
   D-Galactose [periplasm] <=> D-Galactose [cytosol]

552. D-Galactose Transport via Proton Symport, periplasmatic
   D-Galactose [periplasm] + 2 H+ [periplasm] => D-Galactose [cytosol] + 2 H+ [cytosol]

553. D-Glucosamine diffusion extracellular to periplasm
   D-Glucosamine [extracellular space] <=> D-Glucosamine [periplasm]

554. D-glucosamine transport via PEP:Pyr PTS, periplasmatic
   D-Glucosamine [periplasm] + Phosphoenolpyruvate [cytosol] => D-Glucosamine 6-phosphate [cytosol] + Pyruvate [cytosol]

555. gamma-butyrobetaine transport, periplasmatic
   gamma-butyrobetaine [cytosol] => gamma-butyrobetaine [periplasm]

556. Glycocholate diffusion extracellular to periplasm
   glycocholate [extracellular space] <=> glycocholate [periplasm]

557. glucuronide-conjugate of 3-methoxy-acetaminophen diffusion extracellular to periplasm
   glucuronide-conjugate of 3-methoxy-acetaminophen [extracellular space] <=> glucuronide-conjugate of 3-methoxy-acetaminophen [periplasm]

558. Glucuronate transport in via proton symport glucuronide-conjugate of 3-methoxy-acetaminophen, periplasmatic
   glucuronide-conjugate of 3-methoxy-acetaminophen [periplasm] + H+ [periplasm] => glucuronide-conjugate of 3-methoxy-acetaminophen [cytosol] + H+ [cytosol]

559. D-gluconate diffusion extracellular to periplasm
   D-gluconate [extracellular space] <=> D-gluconate [periplasm]

560. D-gluconate transport via proton symport, reversible, periplasmatic
   D-gluconate [periplasm] + H+ [periplasm] <=> D-gluconate [cytosol] + H+ [cytosol]

561. D-glucarate(2-) diffusion extracellular to periplasm
   D-glucarate(2-) [extracellular space] <=> D-glucarate(2-) [periplasm]

562. glucarate transport in via proton symport, periplasmatic
   D-glucarate(2-) [periplasm] + H+ [periplasm] <=> D-glucarate(2-) [cytosol] + H+ [cytosol]

563. D-glucuronate diffusion extracellular to periplasm
   D-glucuronate [extracellular space] <=> D-glucuronate [periplasm]

564. glucuronate transport in via proton symport, periplasmatic
   D-glucuronate [periplasm] + H+ [periplasm] <=> D-glucuronate [cytosol] + H+ [cytosol]

565. D-glucose diffusion extracellular to periplasm
   D-glucose [extracellular space] <=> D-glucose [periplasm]

566. D-glucose transport via ABC system, periplasmatic, EC 3.6.3.17
   ATP [cytosol] + D-glucose [periplasm] + H2O [cytosol] => ADP [cytosol] + D-glucose [cytosol] + H+ [cytosol] + phosphate [cytosol]

567. D-glucose transport via PEP:Pyr PTS, periplasmatic
   D-glucose [periplasm] + Phosphoenolpyruvate [cytosol] => D-Glucose 6-phosphate [cytosol] + Pyruvate [cytosol]

568. L-glutamine diffusion extracellular to periplasm
   L-glutamine [extracellular space] <=> L-glutamine [periplasm]

569. L-glutamine transport via ABC system, periplasmatic, EC 3.6.3.21
   ATP [cytosol] + L-glutamine [periplasm] + H2O [cytosol] => ADP [cytosol] + L-glutamine [cytosol] + H+ [cytosol] + phosphate [cytosol]

570. L-glutamine reversible transport via proton symport, periplasmatic
   L-glutamine [periplasm] + H+ [periplasm] <=> L-glutamine [cytosol] + H+ [cytosol]

571. Galantamine Glucuronide diffusion extracellular to periplasm
   Galantamine Glucuronide [extracellular space] <=> Galantamine Glucuronide [periplasm]

572. Glucuronate transport in via proton symport Galantamine Glucuronide, periplasmatic
   Galantamine Glucuronide [periplasm] + H+ [periplasm] => Galantamine Glucuronide [cytosol] + H+ [cytosol]

573. beta-glucuronidase reaction product export Galantamine, periplasmatic
   Galantamine [cytosol] => Galantamine [periplasm]

574. Galantamine diffusion extracellular to periplasm
   Galantamine [extracellular space] <=> Galantamine [periplasm]

575. L-glutamate diffusion extracellular to periplasm
   L-glutamate [extracellular space] <=> L-glutamate [periplasm]

576. L-glutamate transport via ABC system, periplasmatic, EC 3.6.3.21
   ATP [cytosol] + L-glutamate [periplasm] + H2O [cytosol] => ADP [cytosol] + L-glutamate [cytosol] + H+ [cytosol] + phosphate [cytosol]

577. L-glutamate transport in via proton symport, periplasmatic
   L-glutamate [periplasm] + H+ [periplasm] => L-glutamate [cytosol] + H+ [cytosol]

578. Major Facilitator (Mfs) Tcdb:2.A.18.6.3, periplasmatic
   L-glutamate [periplasm] + Sodium [periplasm] => L-glutamate [cytosol] + Sodium [cytosol]

579. Glycyl-L-asparagine diffusion extracellular to periplasm
   Glycyl-L-asparagine [extracellular space] <=> Glycyl-L-asparagine [periplasm]

580. Glycyl-L-asparagine transport via ABC system, periplasmatic
   ATP [cytosol] + Glycyl-L-asparagine [periplasm] + H2O [cytosol] => ADP [cytosol] + Glycyl-L-asparagine [cytosol] + H+ [cytosol] + phosphate [cytosol]

581. Glycyl-L-aspartate diffusion extracellular to periplasm
   Glycyl-L-aspartate [extracellular space] <=> Glycyl-L-aspartate [periplasm]

582. Glycyl-L-aspartate transport via ABC system, periplasmatic
   ATP [cytosol] + Glycyl-L-aspartate [periplasm] + H2O [cytosol] => ADP [cytosol] + Glycyl-L-aspartate [cytosol] + H+ [cytosol] + phosphate [cytosol]

583. glycine betaine diffusion extracellular to periplasm
   glycine betaine [extracellular space] <=> glycine betaine [periplasm]

584. Glycine betaine transport via ABC system, periplasmatic
   ATP [cytosol] + glycine betaine [periplasm] + H2O [cytosol] => ADP [cytosol] + glycine betaine [cytosol] + H+ [cytosol] + phosphate [cytosol]

585. Glycine betaine transport via proton symport, reversible, periplasmatic
   glycine betaine [periplasm] + H+ [periplasm] <=> glycine betaine [cytosol] + H+ [cytosol]

586. Glycerol 3-phosphate diffusion extracellular to periplasm
   Glycerol 3-phosphate [extracellular space] <=> Glycerol 3-phosphate [periplasm]

587. sn-Glycerol 3-phosphate transport via ABC system, periplasmatic, EC 3.6.3.20
   ATP [cytosol] + Glycerol 3-phosphate [periplasm] + H2O [cytosol] => ADP [cytosol] + Glycerol 3-phosphate [cytosol] + H+ [cytosol] + phosphate [cytosol]

588. glycerol-3-phosphate transport in via proton symport irreversible, periplasmatic
   Glycerol 3-phosphate [periplasm] + H+ [periplasm] => Glycerol 3-phosphate [cytosol] + H+ [cytosol]

589. glycolate diffusion extracellular to periplasm
   glycolate [extracellular space] <=> glycolate [periplasm]

590. glycolate transport via proton symport, reversible, periplasmatic
   glycolate [periplasm] + H+ [periplasm] <=> glycolate [cytosol] + H+ [cytosol]

591. Gly-Cys diffusion extracellular to periplasm
   Gly-Cys [extracellular space] <=> Gly-Cys [periplasm]

592. Gly-Cys ABC transporter, periplasmatic
   ATP [cytosol] + Gly-Cys [periplasm] + H2O [cytosol] => ADP [cytosol] + Gly-Cys [cytosol] + H+ [cytosol] + phosphate [cytosol]

593. Glycerol diffusion extracellular to periplasm
   Glycerol [extracellular space] <=> Glycerol [periplasm]

594. Glycerol Transport via Channel, periplasmatic
   Glycerol [cytosol] <=> Glycerol [periplasm]

595. Glycyl-L-glutamine diffusion extracellular to periplasm
   Glycyl-L-glutamine [extracellular space] <=> Glycyl-L-glutamine [periplasm]

596. Glycyl-L-glutamine transport via ABC system, periplasmatic
   ATP [cytosol] + Glycyl-L-glutamine [periplasm] + H2O [cytosol] => ADP [cytosol] + Glycyl-L-glutamine [cytosol] + H+ [cytosol] + phosphate [cytosol]

597. Glycyl-L-glutamate diffusion extracellular to periplasm
   Glycyl-L-glutamate [extracellular space] <=> Glycyl-L-glutamate [periplasm]

598. Glycyl-L-glutamate transport via ABC system, periplasmatic
   ATP [cytosol] + Glycyl-L-glutamate [periplasm] + H2O [cytosol] => ADP [cytosol] + Glycyl-L-glutamate [cytosol] + H+ [cytosol] + phosphate [cytosol]

599. Glycylleucine diffusion extracellular to periplasm
   Glycylleucine [extracellular space] <=> Glycylleucine [periplasm]

600. Transport of Glycylleucine by the Apical Pept1 Amino Acid Transporters, periplasmatic
   Glycylleucine [periplasm] + H+ [periplasm] => Glycylleucine [cytosol] + H+ [cytosol]

601. Glycyl-L-methionine diffusion extracellular to periplasm
   Glycyl-L-methionine [extracellular space] <=> Glycyl-L-methionine [periplasm]

602. Glycyl-L-methionine transport via ABC system, periplasmatic
   ATP [cytosol] + Glycyl-L-methionine [periplasm] + H2O [cytosol] => ADP [cytosol] + Glycyl-L-methionine [cytosol] + H+ [cytosol] + phosphate [cytosol]

603. Glycylphenylalanine diffusion extracellular to periplasm
   Glycylphenylalanine [extracellular space] <=> Glycylphenylalanine [periplasm]

604. Glycyl-L-phenylalanine transport via ABC system, periplasmatic
   ATP [cytosol] + Glycylphenylalanine [periplasm] + H2O [cytosol] => ADP [cytosol] + Glycylphenylalanine [cytosol] + H+ [cytosol] + phosphate [cytosol]

605. Glycylproline diffusion extracellular to periplasm
   Glycylproline [extracellular space] <=> Glycylproline [periplasm]

606. Glycyl-L-proline transport via ABC system, periplasmatic
   ATP [cytosol] + Glycylproline [periplasm] + H2O [cytosol] => ADP [cytosol] + Glycylproline [cytosol] + H+ [cytosol] + phosphate [cytosol]

607. Glycyl-L-tyrosine diffusion extracellular to periplasm
   Glycyl-L-tyrosine [extracellular space] <=> Glycyl-L-tyrosine [periplasm]

608. Glycyl-L-tyrosine transport via ABC system, periplasmatic
   ATP [cytosol] + Glycyl-L-tyrosine [periplasm] + H2O [cytosol] => ADP [cytosol] + Glycyl-L-tyrosine [cytosol] + H+ [cytosol] + phosphate [cytosol]

609. Glycine diffusion extracellular to periplasm
   Glycine [extracellular space] <=> Glycine [periplasm]

610. Glycine Reversible Transport via Proton Symport, periplasmatic
   Glycine [periplasm] + H+ [periplasm] <=> Glycine [cytosol] + H+ [cytosol]

611. Gemfibrozil 1-O-Beta-Glucuronide diffusion extracellular to periplasm
   Gemfibrozil 1-O-Beta-Glucuronide [extracellular space] <=> Gemfibrozil 1-O-Beta-Glucuronide [periplasm]

612. Glucuronate transport in via proton symport Gemfibrozil 1-O-Beta-Glucuronide, periplasmatic
   Gemfibrozil 1-O-Beta-Glucuronide [periplasm] + H+ [periplasm] => Gemfibrozil 1-O-Beta-Glucuronide [cytosol] + H+ [cytosol]

613. M3 Glucuronide diffusion extracellular to periplasm
   M3 Glucuronide [extracellular space] <=> M3 Glucuronide [periplasm]

614. Glucuronate transport in via proton symport M3 Glucuronide, periplasmatic
   M3 Glucuronide [periplasm] + H+ [periplasm] => M3 Glucuronide [cytosol] + H+ [cytosol]

615. beta-glucuronidase reaction product export Gemfibrozil M3 (Benzoic Acid Metabolite), periplasmatic
   Gemfibrozil M3 (Benzoic Acid Metabolite) [cytosol] => Gemfibrozil M3 (Benzoic Acid Metabolite) [periplasm]

616. Gemfibrozil M3 (Benzoic Acid Metabolite) diffusion extracellular to periplasm
   Gemfibrozil M3 (Benzoic Acid Metabolite) [extracellular space] <=> Gemfibrozil M3 (Benzoic Acid Metabolite) [periplasm]

617. M2 Glucuronide diffusion extracellular to periplasm
   M2 Glucuronide [extracellular space] <=> M2 Glucuronide [periplasm]

618. Glucuronate transport in via proton symport M2 Glucuronide, periplasmatic
   M2 Glucuronide [periplasm] + H+ [periplasm] => M2 Glucuronide [cytosol] + H+ [cytosol]

619. beta-glucuronidase reaction product export Gemfibrozil M2 (Benzyl Alcohol Metabolite), periplasmatic
   Gemfibrozil M2 (Benzyl Alcohol Metabolite) [cytosol] => Gemfibrozil M2 (Benzyl Alcohol Metabolite) [periplasm]

620. Gemfibrozil M2 (Benzyl Alcohol Metabolite) diffusion extracellular to periplasm
   Gemfibrozil M2 (Benzyl Alcohol Metabolite) [extracellular space] <=> Gemfibrozil M2 (Benzyl Alcohol Metabolite) [periplasm]

621. M1 Glucuronide diffusion extracellular to periplasm
   M1 Glucuronide [extracellular space] <=> M1 Glucuronide [periplasm]

622. Glucuronate transport in via proton symport M1 Glucuronide, periplasmatic
   M1 Glucuronide [periplasm] + H+ [periplasm] => M1 Glucuronide [cytosol] + H+ [cytosol]

623. beta-glucuronidase reaction product export Gemfibrozil M1 (4-Ring Hydroxylated Metabolite), periplasmatic
   Gemfibrozil M1 (4-Ring Hydroxylated Metabolite) [cytosol] => Gemfibrozil M1 (4-Ring Hydroxylated Metabolite) [periplasm]

624. Gemfibrozil M1 (4-Ring Hydroxylated Metabolite) diffusion extracellular to periplasm
   Gemfibrozil M1 (4-Ring Hydroxylated Metabolite) [extracellular space] <=> Gemfibrozil M1 (4-Ring Hydroxylated Metabolite) [periplasm]

625. beta-glucuronidase reaction product export Gemfibrozil, periplasmatic
   Gemfibrozil [cytosol] => Gemfibrozil [periplasm]

626. Gemfibrozil diffusion extracellular to periplasm
   Gemfibrozil [extracellular space] <=> Gemfibrozil [periplasm]

627. Guanosine diffusion extracellular to periplasm
   Guanosine [extracellular space] <=> Guanosine [periplasm]

628. Guanosine Transport in via Proton Symport Reversible, periplasmatic
   Guanosine [periplasm] + H+ [periplasm] <=> Guanosine [cytosol] + H+ [cytosol]

629. glucuronide-thiomethyl-acetaminophen conjugate diffusion extracellular to periplasm
   glucuronide-thiomethyl-acetaminophen conjugate [extracellular space] <=> glucuronide-thiomethyl-acetaminophen conjugate [periplasm]

630. Glucuronate transport in via proton symport glucuronide-thiomethyl-acetaminophen conjugate, periplasmatic
   glucuronide-thiomethyl-acetaminophen conjugate [periplasm] + H+ [periplasm] => glucuronide-thiomethyl-acetaminophen conjugate [cytosol] + H+ [cytosol]

631. Water diffusion extracellular to periplasm
   H2O [extracellular space] <=> H2O [periplasm]

632. H2O Transport via Diffusion, periplasmatic
   H2O [periplasm] <=> H2O [cytosol]

633. hydrogen transport, periplasmatic
   Hydrogen [cytosol] <=> Hydrogen [periplasm]

634. Hydrogen diffusion extracellular to periplasm
   Hydrogen [extracellular space] <=> Hydrogen [periplasm]

635. Hexadecanoate (n-C16:0) diffusion extracellular to periplasm
   Hexadecanoate (n-C16:0) [extracellular space] <=> Hexadecanoate (n-C16:0) [periplasm]

636. Hexadecanoate transport via proton symport, periplasmatic
   H+ [periplasm] + Hexadecanoate (n-C16:0) [periplasm] => H+ [cytosol] + Hexadecanoate (n-C16:0) [cytosol]

637. hexanesulfonate diffusion extracellular to periplasm
   hexanesulfonate [extracellular space] <=> hexanesulfonate [periplasm]

638. hexanesulfonate transport via ABC system, periplasmatic
   ATP [cytosol] + H2O [cytosol] + hexanesulfonate [periplasm] => ADP [cytosol] + H+ [cytosol] + hexanesulfonate [cytosol] + phosphate [cytosol]

639. Mercury (Hg+2) ABC transporter, periplasmatic
   ATP [cytosol] + H2O [cytosol] + Hg2+ [cytosol] => ADP [cytosol] + H+ [cytosol] + Hg2+ [periplasm] + phosphate [cytosol]

640. Hg2+ diffusion extracellular to periplasm
   Hg2+ [extracellular space] <=> Hg2+ [periplasm]

641. L-histidine diffusion extracellular to periplasm
   L-histidine [extracellular space] <=> L-histidine [periplasm]

642. Transport of L-Histidine by Y+ Transporter, periplasmatic
   L-histidine [cytosol] <=> L-histidine [periplasm]

643. L-histidine transport via ABC system, periplasmatic, EC 3.6.3.21
   ATP [cytosol] + H2O [cytosol] + L-histidine [periplasm] => ADP [cytosol] + H+ [cytosol] + L-histidine [cytosol] + phosphate [cytosol]

644. L histidine transport in via proton symport, periplasmatic
   H+ [periplasm] + L-histidine [periplasm] => H+ [cytosol] + L-histidine [cytosol]

645. Hesperetin 3,7-Diglucuronide diffusion extracellular to periplasm
   Hesperetin 3,7-Diglucuronide [extracellular space] <=> Hesperetin 3,7-Diglucuronide [periplasm]

646. Glucuronate transport in via proton symport Hesperetin 3 7-Diglucuronide, periplasmatic
   H+ [periplasm] + Hesperetin 3,7-Diglucuronide [periplasm] => H+ [cytosol] + Hesperetin 3,7-Diglucuronide [cytosol]

647. Hesperetin 3-O-Glucuronide 7-Sulfate diffusion extracellular to periplasm
   Hesperetin 3-O-Glucuronide 7-Sulfate [extracellular space] <=> Hesperetin 3-O-Glucuronide 7-Sulfate [periplasm]

648. Glucuronate transport in via proton symport Hesperetin 3-O-Glucuronide 7-Sulfate, periplasmatic
   H+ [periplasm] + Hesperetin 3-O-Glucuronide 7-Sulfate [periplasm] => H+ [cytosol] + Hesperetin 3-O-Glucuronide 7-Sulfate [cytosol]

649. Hesperetin 3-O-Glucuronide (Aglycone Of Hesperidin) diffusion extracellular to periplasm
   Hesperetin 3-O-Glucuronide (Aglycone Of Hesperidin) [extracellular space] <=> Hesperetin 3-O-Glucuronide (Aglycone Of Hesperidin) [periplasm]

650. Glucuronate transport in via proton symport Hesperetin 3-O-Glucuronide (Aglycone Of Hesperidin), periplasmatic
   H+ [periplasm] + Hesperetin 3-O-Glucuronide (Aglycone Of Hesperidin) [periplasm] => H+ [cytosol] + Hesperetin 3-O-Glucuronide (Aglycone Of Hesperidin) [cytosol]

651. beta-glucuronidase reaction product export Hesperetin 3-O-Glucuronide (Aglycone Of Hesperidin), periplasmatic
   Hesperetin 3-O-Glucuronide (Aglycone Of Hesperidin) [cytosol] => Hesperetin 3-O-Glucuronide (Aglycone Of Hesperidin) [periplasm]

652. beta-glucuronidase reaction product export Hesperetin 3-O-Sulfate, periplasmatic
   Hesperetin 3-O-Sulfate [cytosol] => Hesperetin 3-O-Sulfate [periplasm]

653. Hesperetin 3-O-Sulfate diffusion extracellular to periplasm
   Hesperetin 3-O-Sulfate [extracellular space] <=> Hesperetin 3-O-Sulfate [periplasm]

654. Hesperetin 7-O-Glucuronide 3-Sulfate diffusion extracellular to periplasm
   Hesperetin 7-O-Glucuronide 3-Sulfate [extracellular space] <=> Hesperetin 7-O-Glucuronide 3-Sulfate [periplasm]

655. Glucuronate transport in via proton symport Hesperetin 7-O-Glucuronide 3-Sulfate, periplasmatic
   H+ [periplasm] + Hesperetin 7-O-Glucuronide 3-Sulfate [periplasm] => H+ [cytosol] + Hesperetin 7-O-Glucuronide 3-Sulfate [cytosol]

656. Hesperetin 7-O-Glucuronide (Aglycone Of Hesperidin) diffusion extracellular to periplasm
   Hesperetin 7-O-Glucuronide (Aglycone Of Hesperidin) [extracellular space] <=> Hesperetin 7-O-Glucuronide (Aglycone Of Hesperidin) [periplasm]

657. Glucuronate transport in via proton symport Hesperetin 7-O-Glucuronide (Aglycone Of Hesperidin), periplasmatic
   H+ [periplasm] + Hesperetin 7-O-Glucuronide (Aglycone Of Hesperidin) [periplasm] => H+ [cytosol] + Hesperetin 7-O-Glucuronide (Aglycone Of Hesperidin) [cytosol]

658. beta-glucuronidase reaction product export Hesperetin 7-O-Glucuronide (Aglycone Of Hesperidin), periplasmatic
   Hesperetin 7-O-Glucuronide (Aglycone Of Hesperidin) [cytosol] => Hesperetin 7-O-Glucuronide (Aglycone Of Hesperidin) [periplasm]

659. beta-glucuronidase reaction product export Hesperetin 7-O-Sulfate, periplasmatic
   Hesperetin 7-O-Sulfate [cytosol] => Hesperetin 7-O-Sulfate [periplasm]

660. Hesperetin 7-O-Sulfate diffusion extracellular to periplasm
   Hesperetin 7-O-Sulfate [extracellular space] <=> Hesperetin 7-O-Sulfate [periplasm]

661. beta-glucuronidase reaction product export Hesperetin, periplasmatic
   Hesperetin [cytosol] => Hesperetin [periplasm]

662. Hesperetin diffusion extracellular to periplasm
   Hesperetin [extracellular space] <=> Hesperetin [periplasm]

663. Hypoxanthine diffusion extracellular to periplasm
   Hypoxanthine [extracellular space] <=> Hypoxanthine [periplasm]

664. Hypoxanthine transport irreversible, periplasmatic
   Hypoxanthine [periplasm] => Hypoxanthine [cytosol]

665. proton diffusion extracellular to periplasm
   H+ [extracellular space] <=> H+ [periplasm]

666. ibuprofen acyl glucuronide diffusion extracellular to periplasm
   ibuprofen acyl glucuronide [extracellular space] <=> ibuprofen acyl glucuronide [periplasm]

667. Glucuronate transport in via proton symport ibuprofen acyl glucuronide, periplasmatic
   H+ [periplasm] + ibuprofen acyl glucuronide [periplasm] => H+ [cytosol] + ibuprofen acyl glucuronide [cytosol]

668. beta-glucuronidase reaction product export ibuprofen-S, periplasmatic
   ibuprofen-S [cytosol] => ibuprofen-S [periplasm]

669. ibuprofen-S diffusion extracellular to periplasm
   ibuprofen-S [extracellular space] <=> ibuprofen-S [periplasm]

670. L-Idonate diffusion extracellular to periplasm
   L-Idonate [extracellular space] <=> L-Idonate [periplasm]

671. L-idonate transport via proton symport, reversible, periplasmatic, EC 3.6.3
   H+ [periplasm] + L-Idonate [periplasm] <=> H+ [cytosol] + L-Idonate [cytosol]

672. L-isoleucine diffusion extracellular to periplasm
   L-isoleucine [extracellular space] <=> L-isoleucine [periplasm]

673. L-isoleucine transport via ABC system, periplasmatic
   ATP [cytosol] + H2O [cytosol] + L-isoleucine [periplasm] => ADP [cytosol] + H+ [cytosol] + L-isoleucine [cytosol] + phosphate [cytosol]

674. L-isoleucine reversible transport via proton symport, periplasmatic
   H+ [periplasm] + L-isoleucine [periplasm] <=> H+ [cytosol] + L-isoleucine [cytosol]

675. Indomethacin Glucuronide diffusion extracellular to periplasm
   Indomethacin Glucuronide [extracellular space] <=> Indomethacin Glucuronide [periplasm]

676. Glucuronate transport in via proton symport Indomethacin Glucuronide, periplasmatic
   H+ [periplasm] + Indomethacin Glucuronide [periplasm] => H+ [cytosol] + Indomethacin Glucuronide [cytosol]

677. beta-glucuronidase reaction product export Indomethacin, periplasmatic
   Indomethacin [cytosol] => Indomethacin [periplasm]

678. Indomethacin diffusion extracellular to periplasm
   Indomethacin [extracellular space] <=> Indomethacin [periplasm]

679. indole-3-acetate diffusion extracellular to periplasm
   indole-3-acetate [extracellular space] <=> indole-3-acetate [periplasm]

680. Indole-3-acetate transport in via proton symport reversible, periplasmatic
   H+ [periplasm] + indole-3-acetate [periplasm] <=> H+ [cytosol] + indole-3-acetate [cytosol]

681. Indole diffusion extracellular to periplasm
   Indole [extracellular space] <=> Indole [periplasm]

682. Indole transport via proton symport, reversible, periplasmatic
   H+ [periplasm] + Indole [periplasm] <=> H+ [cytosol] + Indole [cytosol]

683. Inosine diffusion extracellular to periplasm
   Inosine [extracellular space] <=> Inosine [periplasm]

684. Inosine Transport in via Proton Symport, Reversible, periplasmatic
   H+ [periplasm] + Inosine [periplasm] <=> H+ [cytosol] + Inosine [cytosol]

685. Indanyl Glucuronide M1 diffusion extracellular to periplasm
   Indanyl Glucuronide M1 [extracellular space] <=> Indanyl Glucuronide M1 [periplasm]

686. Glucuronate transport in via proton symport Indanyl Glucuronide M1, periplasmatic
   H+ [periplasm] + Indanyl Glucuronide M1 [periplasm] => H+ [cytosol] + Indanyl Glucuronide M1 [cytosol]

687. beta-glucuronidase reaction product export Indinavir, periplasmatic
   Indinavir [cytosol] => Indinavir [periplasm]

688. Indinavir diffusion extracellular to periplasm
   Indinavir [extracellular space] <=> Indinavir [periplasm]

689. Isethionic acid diffusion extracellular to periplasm
   Isethionic acid [extracellular space] <=> Isethionic acid [periplasm]

690. isethionate transport via ABC system, periplasmatic
   ATP [cytosol] + H2O [cytosol] + Isethionic acid [periplasm] => ADP [cytosol] + H+ [cytosol] + Isethionic acid [cytosol] + phosphate [cytosol]

691. Isoniazid diffusion extracellular to periplasm
   Isoniazid [extracellular space] <=> Isoniazid [periplasm]

692. Isoniazid permease, periplasmatic
   Isoniazid [periplasm] <=> Isoniazid [cytosol]

693. Isosorbide 5-Mononitrate 2-Beta-D-Glucuronide diffusion extracellular to periplasm
   Isosorbide 5-Mononitrate 2-Beta-D-Glucuronide [extracellular space] <=> Isosorbide 5-Mononitrate 2-Beta-D-Glucuronide [periplasm]

694. Glucuronate transport in via proton symport Isosorbide 5-Mononitrate 2-Beta-D-Glucuronide, periplasmatic
   H+ [periplasm] + Isosorbide 5-Mononitrate 2-Beta-D-Glucuronide [periplasm] => H+ [cytosol] + Isosorbide 5-Mononitrate 2-Beta-D-Glucuronide [cytosol]

Subsystem: Transport, periplasmatic